One subsystem of filtered-Reactions.tbl (DriesClose/Validation-PaRMMoSaHN), a genome-scale metabolic model of an organism or community that the file does not name: 35 reactions and 6 genes.

reaction | equation | compartment | EC | gene rule | PMID
Acetyl-CoA:carbon-dioxide ligase (ADP-forming) | ATP + Acetyl-CoA + H2CO3 -> H+ + ADP + Phosphate + Malonyl-CoA | cytosol | 6.4.1.2 | OCPOBL_03350 and OCPOBL_06145 | -
Malonyl-CoA:[acyl-carrier-protein] S-malonyltransferase | Malonyl-CoA + ACP -> CoA + Malonyl-acyl-carrierprotein- | cytosol | 2.3.1.39 | OCPOBL_03320 or OCPOBL_08960 | -
Octanoyl-[acyl-carrier protein]:malonyl-[acyl-carrier-protein] C-acyltransferase (decarboxylating) | H+ + Octanoyl-ACP + Malonyl-acyl-carrierprotein- -> CO2 + 3-oxodecanoyl-acp + ACP | cytosol | 2.3.1.179, 2.3.1.41 | OCPOBL_03320 or OCPOBL_03330 or OCPOBL_08960 or OCPOBL_12785 | -
(3R)-3-Hydroxydecanoyl-[acyl-carrier-protein]:NADP+ oxidoreductase | H+ + NADPH + 3-oxodecanoyl-acp -> NADP + (R)-3-Hydroxydecanoyl-[acyl-carrier protein] | cytosol | 2.3.1.86 | OCPOBL_03320 or OCPOBL_08960 | -
(3R)-3-Hydroxybutanoyl-[acyl-carrier-protein] hydro-lyase | (R)-3-Hydroxydecanoyl-[acyl-carrier protein] <-> H2O + (2E)-Decenoyl-[acp] | cytosol | 2.3.1.86 | OCPOBL_03320 or OCPOBL_08960 | -
Decanoyl-[acyl-carrier protein]:malonyl-CoA C-acyltransferase(decarboxylating, oxoacyl- and enoyl-reducing) | H+ + NADH + (2E)-Decenoyl-[acp] -> NAD + Decanoyl-ACP | cytosol | 2.3.1.86 | OCPOBL_03320 or OCPOBL_08960 | -
Decanoyl-[acyl-carrier protein]:malonyl-[acyl-carrier-protein] C-acyltransferase (decarboxylating) | H+ + Decanoyl-ACP + Malonyl-acyl-carrierprotein- -> CO2 + 3-oxododecanoyl-acp + ACP | cytosol | 2.3.1.179, 2.3.1.41 | OCPOBL_03320 or OCPOBL_03330 or OCPOBL_08960 or OCPOBL_12785 | -
(3R)-3-Hydroxydodecanoyl-[acyl-carrier-protein]:NADP+ oxidoreductase | NADP + D-3-Hydroxydodecanoyl-[acp] <-> H+ + NADPH + 3-oxododecanoyl-acp | cytosol | 2.3.1.86 | OCPOBL_03320 or OCPOBL_08960 | -
acetyl-CoA:[acyl-carrier-protein] S-acetyltransferase | Acetyl-CoA + ACP <-> CoA + Acetyl-ACP | cytosol | 2.3.1.180 | OCPOBL_03320 or OCPOBL_08960 or OCPOBL_12785 | -
Acyl-[acyl-carrier-protein]:malonyl-[acyl-carrier-protein] C-acyltransferase (decarboxylating) | H+ + Malonyl-acyl-carrierprotein- + Acetyl-ACP -> CO2 + Acetoacetyl-ACP + ACP | cytosol | 2.3.1.179, 2.3.1.41 | OCPOBL_03320 or OCPOBL_03330 or OCPOBL_08960 or OCPOBL_12785 | -
(3R)-3-Hydroxybutanoyl-[acyl-carrier protein]:NADP+ oxidoreductase | NADP + (R)-3-Hydroxybutanoyl-[acyl-carrier protein] <-> H+ + NADPH + Acetoacetyl-ACP | cytosol | 2.3.1.86 | OCPOBL_03320 or OCPOBL_08960 | -
Decanoyl-[acyl-carrier protein]:malonyl-CoA C-acyltransferase(decarboxylating, oxoacyl- and enoyl-reducing and thioester-hydrolysing) | H+ + NADPH + (2E)-Decenoyl-[acp] -> NADP + Decanoyl-ACP | cytosol | 2.3.1.86, 2.3.1.85 | OCPOBL_03320 or OCPOBL_08960 | -
Tetradecanoyl-[acyl-carrier protein]:malonyl-[acyl-carrier-protein] C-acyltransferase (decarboxylating) | H+ + Myristoyl-ACP + Malonyl-acyl-carrierprotein- -> CO2 + 3-oxohexadecanoyl-acp + ACP | cytosol | 2.3.1.179, 2.3.1.41 | OCPOBL_03320 or OCPOBL_03330 or OCPOBL_08960 or OCPOBL_12785 | -
(3R)-3-Hydroxypalmitoyl-[acyl-carrier-protein]:NADP+ oxidoreductase | NADP + R-3-hydroxypalmitoyl-acyl-carrierprotein- <-> H+ + NADPH + 3-oxohexadecanoyl-acp | cytosol | 2.3.1.86 | OCPOBL_03320 or OCPOBL_08960 | -
dodecanoyl-[acyl-carrier-protein]:malonyl-[acyl-carrier-protein] C-acyltransferase (decarboxylating) | H+ + Dodecanoyl-ACP + Malonyl-acyl-carrierprotein- -> CO2 + 3-oxotetradecanoyl-acp + ACP | cytosol | 2.3.1.179, 2.3.1.41 | OCPOBL_03320 or OCPOBL_03330 or OCPOBL_08960 or OCPOBL_12785 | -
(3R)-3-Hydroxytetradecanoyl-[acyl-carrier-protein]:NADP+ oxidoreductase | NADP + HMA <-> H+ + NADPH + 3-oxotetradecanoyl-acp | cytosol | 2.3.1.86 | OCPOBL_03320 or OCPOBL_08960 | -
butyryl-[acyl-carrier protein]:malonyl-[acyl-carrier-protein] C-acyltransferase (decarboxylating) | H+ + Butyryl-ACP + Malonyl-acyl-carrierprotein- -> CO2 + 3-Oxohexanoyl-[acp] + ACP | cytosol | 2.3.1.179, 2.3.1.41 | OCPOBL_03320 or OCPOBL_03330 or OCPOBL_08960 or OCPOBL_12785 | -
(3R)-3-Hydroxyhexanoyl-[acyl-carrier-protein]:NADP+ oxidoreductase | NADP + D-3-Hydroxyhexanoyl-[acp] <-> H+ + NADPH + 3-Oxohexanoyl-[acp] | cytosol | 2.3.1.86 | OCPOBL_03320 or OCPOBL_08960 | -
hexanoyl-[acyl-carrier protein]:malonyl-[acyl-carrier-protein] C-acyltransferase (decarboxylating) | H+ + Hexanoyl-ACP + Malonyl-acyl-carrierprotein- -> CO2 + 3-oxooctanoyl-acp + ACP | cytosol | 2.3.1.179, 2.3.1.41 | OCPOBL_03320 or OCPOBL_03330 or OCPOBL_08960 or OCPOBL_12785 | -
(3R)-3-Hydroxyoctanoyl-[acyl-carrier-protein]:NADP+ oxidoreductase | NADP + (R)-3-Hydroxyoctanoyl-[acyl-carrier protein] <-> H+ + NADPH + 3-oxooctanoyl-acp | cytosol | 2.3.1.86 | OCPOBL_03320 or OCPOBL_08960 | -
Butyryl-[acyl-carrier protein]:malonyl-CoA C-acyltransferase(decarboxylating, oxoacyl- and enoyl-reducing) | H+ + NADH + But-2-enoyl-[acyl-carrier protein] -> NAD + Butyryl-ACP | cytosol | 2.3.1.86 | OCPOBL_03320 or OCPOBL_08960 | -
Dodecanoyl-[acyl-carrier protein]:malonyl-CoA C-acyltransferase(decarboxylating, oxoacyl- and enoyl-reducing) | H+ + NADH + (2E)-Dodecenoyl-[acp] -> NAD + Dodecanoyl-ACP | cytosol | 2.3.1.86 | OCPOBL_03320 or OCPOBL_08960 | -
(3R)-3-Hydroxybutanoyl-[acyl-carrier-protein] hydro-lyase | D-3-Hydroxyhexanoyl-[acp] <-> H2O + (2E)-Hexenoyl-[acp] | cytosol | 2.3.1.86 | OCPOBL_03320 or OCPOBL_08960 | -
Hexanoyl-[acyl-carrier protein]:malonyl-CoA C-acyltransferase(decarboxylating, oxoacyl- and enoyl-reducing) | H+ + NADH + (2E)-Hexenoyl-[acp] -> NAD + Hexanoyl-ACP | cytosol | 2.3.1.86 | OCPOBL_03320 or OCPOBL_08960 | -
Hexanoyl-[acyl-carrier protein]:oxoacyl- and enoyl-reducing and thioester-hydrolysing) | H+ + NADPH + (2E)-Hexenoyl-[acp] -> NADP + Hexanoyl-ACP | cytosol | 2.3.1.86, 2.3.1.85 | OCPOBL_03320 or OCPOBL_08960 | -
(3R)-3-Hydroxypalmitoyl-[acyl-carrier-protein] hydro-lyase | R-3-hydroxypalmitoyl-acyl-carrierprotein- <-> H2O + (2E)-Hexadecenoyl-[acp] | cytosol | 2.3.1.86 | OCPOBL_03320 or OCPOBL_08960 | -
Hexadecanoyl-[acyl-carrier protein]:malonyl-CoA C-acyltransferase(decarboxylating, oxoacyl- and enoyl-reducing) | H+ + NADH + (2E)-Hexadecenoyl-[acp] -> NAD + hexadecanoyl-acp | cytosol | 2.3.1.86 | OCPOBL_03320 or OCPOBL_08960 | -
Hexadecanoyl-[acyl-carrier protein:malonyl-CoA C-acyltransferase(decarboxylating, oxoacyl- and enoyl-reducing and thioester-hydrolysing) | H+ + NADPH + (2E)-Hexadecenoyl-[acp] -> NADP + hexadecanoyl-acp | cytosol | 2.3.1.86, 2.3.1.85 | OCPOBL_03320 or OCPOBL_08960 | -
(3R)-3-Hydroxybutanoyl-[acyl-carrier-protein] hydro-lyase | (R)-3-Hydroxyoctanoyl-[acyl-carrier protein] -> H2O + (2E)-Octenoyl-[acp] | cytosol | 2.3.1.86 | OCPOBL_03320 or OCPOBL_08960 | -
Octanoyl-[acyl-carrier protein]:malonyl-CoA C-acyltransferase(decarboxylating, oxoacyl- and enoyl-reducing) | H+ + NADH + (2E)-Octenoyl-[acp] -> NAD + Octanoyl-ACP | cytosol | 2.3.1.86 | OCPOBL_03320 or OCPOBL_08960 | -
Octanoyl-[acyl-carrier protein]:malonyl-CoA C-acyltransferase(decarboxylating, oxoacyl- and enoyl-reducing and thioester-hydrolysing) | H+ + NADPH + (2E)-Octenoyl-[acp] -> NADP + Octanoyl-ACP | cytosol | 2.3.1.86, 2.3.1.85 | OCPOBL_03320 or OCPOBL_08960 | -
(3R)-3-Hydroxypalmitoyl-[acyl-carrier-protein] hydro-lyase | HMA <-> H2O + (2E)-Tetradecenoyl-[acp] | cytosol | 2.3.1.86 | OCPOBL_03320 or OCPOBL_08960 | -
Tetradecanoyl-[acyl-carrier protein]:malonyl-CoA C-acyltransferase(decarboxylating, oxoacyl- and enoyl-reducing) | H+ + NADH + (2E)-Tetradecenoyl-[acp] -> NAD + Myristoyl-ACP | cytosol | 2.3.1.86 | OCPOBL_03320 or OCPOBL_08960 | -
Tetradecanoyl-[acyl-carrier protein]:malonyl-CoA C-acyltransferase(decarboxylating, oxoacyl- and enoyl-reducing and thioester-hydrolysing) | H+ + NADPH + (2E)-Tetradecenoyl-[acp] -> NADP + Myristoyl-ACP | cytosol | 2.3.1.86, 2.3.1.85 | OCPOBL_03320 or OCPOBL_08960 | -
Dodecanoyl-[acyl-carrier protein]: malonyl-CoA C-acyltransferase(decarboxylating, oxoacyl- and enoyl-reducing and thioester-hydrolysing) | H+ + NADPH + (2E)-Dodecenoyl-[acp] -> NADP + Dodecanoyl-ACP | cytosol | 2.3.1.86, 2.3.1.85 | OCPOBL_03320 or OCPOBL_08960 | -

Subsystem: fatty acid biosynthesis initiation (type I)